Path2Models BMID000000140385: Fatty acid elongation
Organism: Anaeromyxobacter dehalogenans (strain 2CP-1 / ATCC BAA-258)
21 reactions and 15 genes.
The model assigns no subsystems; reactions are grouped by the KEGG pathway of their KEGG reaction, so a group may be only a fragment of its pathway. Arrows are two-way because the pipeline did not curate directions.

1. myristoyl-CoA:acetylCoA C-myristoyltransferase (MNXR348_i), EC 2.3.1.155, 2.3.1.16, 2.3.1.9
   CoA + 3-oxopalmitoyl-CoA(4-) <=> acetyl-CoA(4-) + myristoyl-CoA(4-)  (intracellular)
   Genes: A2cp1_0080 or A2cp1_0389 or A2cp1_0436

2. Lauroyl-CoA:acetyl-CoA C-acyltransferase (MNXR347_i), EC 2.3.1.155, 2.3.1.16, 2.3.1.9
   CoA + 3-oxotetradecanoyl-CoA <=> acetyl-CoA(4-) + lauroyl-CoA(4-)  (intracellular)
   Genes: A2cp1_0080 or A2cp1_0389 or A2cp1_0436

3. Decanoyl-CoA:acetyl-CoA C-acyltransferase (MNXR346_i), EC 2.3.1.155, 2.3.1.16, 2.3.1.9
   CoA + 3-oxolauroyl-CoA <=> acetyl-CoA(4-) + decanoyl-CoA  (intracellular)
   Genes: A2cp1_0080 or A2cp1_0389 or A2cp1_0436

4. Octanoyl-CoA:acetyl-CoA C-acyltransferase (MNXR345_i), EC 2.3.1.155, 2.3.1.16, 2.3.1.9
   CoA + 3-oxodecanoyl-CoA <=> acetyl-CoA(4-) + octanoyl-CoA(4-)  (intracellular)
   Genes: A2cp1_0080 or A2cp1_0389 or A2cp1_0436

5. Hexanoyl-CoA:acetyl-CoA C-acyltransferase (MNXR344_i), EC 2.3.1.155, 2.3.1.16, 2.3.1.9
   CoA + 3-oxooctanoyl-CoA <=> acetyl-CoA(4-) + hexanoyl-CoA  (intracellular)
   Genes: A2cp1_0080 or A2cp1_0389 or A2cp1_0436

6. butanoyl-CoA:acetyl-CoA C-butanoyltransferase (MNXR343_i), EC 2.3.1.155, 2.3.1.16, 2.3.1.9
   CoA + 3-oxohexanoyl-CoA <=> acetyl-CoA(4-) + butanoyl-CoA  (intracellular)
   Genes: A2cp1_0080 or A2cp1_1594 or A2cp1_0389 or A2cp1_0436

7. Acyl-CoA:acetyl-CoA C-acyltransferase (MNXR55665_i), EC 2.3.1.16
   CoA + 3-oxo-fatty acyl-CoA <=> acetyl-CoA(4-) + acyl-CoA  (intracellular)
   Genes: A2cp1_0080

8. trans-Hex-2-enoyl-CoA reductase (MNXR11078_i), EC 1.3.1.38, 1.3.1.8
   H(+) + NADPH + trans-hex-2-enoyl-CoA <=> NADP(+) + hexanoyl-CoA  (intracellular)
   Genes: A2cp1_2281

9. (S)-hydroxyhexanoyl-CoA:NAD+ oxidoreductase (MNXR2901_i), EC 1.1.1.211, 1.1.1.35
   H(+) + NADH(2-) + 3-oxohexanoyl-CoA <=> (S)-3-hydroxyhexanoyl-CoA + NAD(+)  (intracellular)
   Genes: A2cp1_0388 or A2cp1_0437

10. (S)-Hydroxyhexanoyl-CoA hydro-lyase (MNXR1866_i), EC 4.2.1.-, 4.2.1.17, 4.2.1.74
   H2O + trans-hex-2-enoyl-CoA <=> (S)-3-hydroxyhexanoyl-CoA  (intracellular)
   Genes: A2cp1_0437

11. (S)-hydroxyoctanoyl-CoA:NAD+ oxidoreductase (MNXR2902_i), EC 1.1.1.211, 1.1.1.35
   H(+) + NADH(2-) + 3-oxooctanoyl-CoA <=> (S)-3-hydroxyoctanoyl-CoA + NAD(+)  (intracellular)
   Genes: A2cp1_0388 or A2cp1_0437

12. (S)-Hydroxyoctanoyl-CoA hydro-lyase (MNXR1867_i), EC 4.2.1.17, 4.2.1.74
   H2O + trans-oct-2-enoyl-CoA <=> (S)-3-hydroxyoctanoyl-CoA  (intracellular)
   Genes: A2cp1_0437

13. (S)-hydroxydecanoyl-CoA:NAD+ oxidoreductase (MNXR2903_i), EC 1.1.1.211, 1.1.1.35
   H(+) + NADH(2-) + 3-oxodecanoyl-CoA <=> (S)-3-hydroxydecanoyl-CoA + NAD(+)  (intracellular)
   Genes: A2cp1_0388 or A2cp1_0437

14. (S)-Hydroxydecanoyl-CoA hydro-lyase (MNXR1868_i), EC 4.2.1.17, 4.2.1.74
   H2O + trans-dec-2-enoyl-CoA <=> (S)-3-hydroxydecanoyl-CoA  (intracellular)
   Genes: A2cp1_0437 or MetaCyc_GH35_2114_MONOMER or MetaCyc_GH35_2303_MONOMER or MetaCyc_GH35_2324_MONOMER or MetaCyc_GH35_3937_MONOMER

15. (S)-3-hydroxydodecanoyl-CoA:NAD+ oxidoreductase (MNXR2904_i), EC 1.1.1.211, 1.1.1.35
   H(+) + NADH(2-) + 3-oxolauroyl-CoA <=> (S)-3-hydroxylauroyl-CoA + NAD(+)  (intracellular)
   Genes: A2cp1_0388 or A2cp1_0437

16. (S)-3-Hydroxydodecanoyl-CoA hydro-lyase (MNXR1869_i), EC 4.2.1.17, 4.2.1.74
   H2O + trans-dodec-2-enoyl-CoA(4-) <=> (S)-3-hydroxylauroyl-CoA  (intracellular)
   Genes: A2cp1_0437

17. (S)-3-Hydroxytetradecanoyl-CoA:NAD+ oxidoreductase (MNXR2905_i), EC 1.1.1.211, 1.1.1.35
   H(+) + NADH(2-) + 3-oxotetradecanoyl-CoA <=> (S)-3-hydroxytetradecanoyl-CoA + NAD(+)  (intracellular)
   Genes: A2cp1_0388 or A2cp1_0437

18. (S)-3-Hydroxytetradecanoyl-CoA hydro-lyase (MNXR1870_i), EC 4.2.1.17, 4.2.1.74
   H2O + trans-tetradec-2-enoyl-CoA <=> (S)-3-hydroxytetradecanoyl-CoA  (intracellular)
   Genes: A2cp1_0437

19. (S)-3-Hydroxyhexadecanoyl-CoA:NAD+ oxidoreductase (MNXR2906_i), EC 1.1.1.211, 1.1.1.35
   H(+) + NADH(2-) + 3-oxopalmitoyl-CoA(4-) <=> NAD(+) + (S)-3-hydroxypalmitoyl-CoA  (intracellular)
   Genes: A2cp1_0388 or A2cp1_0437

20. (S)-3-Hydroxyhexadecanoyl-CoA hydro-lyase (MNXR1871_i), EC 4.2.1.17, 4.2.1.74
   H2O + (E)-hexadec-2-enoyl-CoA <=> (S)-3-hydroxypalmitoyl-CoA  (intracellular)
   Genes: A2cp1_0437

21. Palmitoyl-CoA hydrolase (MNXR1988_i), EC 3.1.2.2, 3.1.2.22
   H2O + palmitoyl-CoA <=> H(+) + palmitate + CoA  (intracellular)
   Genes: A2cp1_0981 or A2cp1_1326 or A2cp1_1600 or A2cp1_1619